Fatty acid degradation - Synechocystis sp. PCC 6803 GT-I
KEGG pathway syt00071
Organism: Synechocystis sp. PCC 6803 GT-I (Prokaryotes > Bacteria > Cyanobacteriota > Synechocystis)
The steps and any description are KEGG's general ones. This genome's genes are matched to them by orthology.
Class: Metabolism > Lipid metabolism

## Reactions
* 3-Oxohexanoyl-CoA <=> Butanoyl-CoA + Acetyl-CoA. Acetyl-CoA + Butanoyl-CoA <=> CoA + 3-Oxohexanoyl-CoA (R01177, EC 2.3.1.9). Catalysed by acetyl-CoA C-acetyltransferase: thl (SYNGTI_1306).
* Acetoacetyl-CoA <=> Acetyl-CoA. 2 Acetyl-CoA <=> CoA + Acetoacetyl-CoA (R00238, EC 2.3.1.9). Catalysed by acetyl-CoA C-acetyltransferase: thl.
* Hexadecanoic acid <=> Palmitoyl-CoA. ATP + Hexadecanoic acid + CoA <=> AMP + Palmitoyl-CoA + Diphosphate (R01280, EC 6.2.1.3). Catalysed by long-chain-fatty-acid---CoA ligase: slr1609 (SYNGTI_0448).
* Primary alcohol <=> Aldehyde. Primary alcohol + NAD+ <=> Aldehyde + NADH + H+ (R00623, EC 1.1.1.1). Catalysed by S-(hydroxymethyl)glutathione dehydrogenase / alcohol dehydrogenase: sll0990 (SYNGTI_0589).
* Aldehyde <=> Fatty acid. Aldehyde + NAD+ + H2O <=> Fatty acid + NADH + H+ (R00631, EC 1.2.1.3). Catalysed by aldehyde dehydrogenase (NAD+): slr0091 (SYNGTI_2601).

## Modules complete in this genome
* beta-Oxidation, acyl-CoA synthesis (M00086)
